Gut microbiome atlas model msp_0625: Thiamine metabolism
Organism: Firmicutes bacterium CAG:646 (metagenomic species pangenome msp_0625)
10 reactions.
The model file names no subsystems; reactions are grouped by the subsystem or pathway that their identifiers have in BiGG, VMH, KEGG or MetaCyc, so a group may be only a fragment of its pathway.

- ATP + Toxopyrimidine => ADP + 4-Amino-5-phosphomethyl-2-methylpyrimidine in the cytosol. ATP:4-amino-5-hydroxymethyl-2-methylpyrimidine 5-phosphotransferase (EC 2.7.1.49), no gene assigned.
- ATP + 4-Amino-5-phosphomethyl-2-methylpyrimidine <=> ADP + 4-Amino-2-methyl-5-diphosphomethylpyrimidine in the cytosol. ATP:4-amino-2-methyl-5-phosphomethylpyrimidine phosphotransferase (EC 2.7.4.7), no gene assigned.
- H+ + 4-Methyl-5--2-phosphoethyl-thiazole + 4-Amino-2-methyl-5-diphosphomethylpyrimidine <=> PPi + Thiamine phosphate in the cytosol. 2-Methyl-4-amino-5-hydroxymethylpyrimidine-diphosphate:4-methyl-5- (EC 2.5.1.3), no gene assigned.
- H2O + Thiamine phosphate => Phosphate + H+ + Thiamin in the cytosol. thiamin phosphatase, extracellular (EC 3.1.3.-, 3.1.3.2), no gene assigned.
- ATP + Thiamin => AMP + TPP in the cytosol. ATP:thiamin pyrophosphotransferase (EC 2.7.6.2), no gene assigned.
- H2O + TPP => Phosphate + H+ + Thiamine phosphate in the cytosol. Thiamin diphosphate phosphohydrolase (EC 3.6.1.15), no gene assigned.
- ATP + TPP <=> ADP + Thiamin triphosphate in the cytosol. ATP:thiamin pyrophosphotransferase (EC 2.7.4.15, 2.7.6.2), no gene assigned.
- ATP + 4-Methyl-5--2-hydroxyethyl-thiazole => ADP + 4-Methyl-5--2-phosphoethyl-thiazole in the cytosol. ATP:4-methyl-5-(2-hydroxyethyl)-thiazole 2-phosphotransferase (EC 2.7.1.50), no gene assigned.
- Pyruvate + H+ + Glyceraldehyde3-phosphate => CO2 + 1-deoxy-D-xylulose5-phosphate in the cytosol. 1-Deoxy-D-xylulose-5-phosphate pyruvate-lyase (carboxylating) (EC 2.2.1.7), no gene assigned.
- L-Cysteine + C15811 <=> L-Alanine + C15812 in the cytosol. L-cysteine:[ThiI] sulfurtransferase (EC 2.8.1.7), no gene assigned.